AGORA2 Prevotella denticola DSM20614: Propanoate metabolism
Organism: Prevotella denticola DSM20614
8 reactions and 10 genes.
Reactions are grouped by the subsystem they have in other AGORA2 strains.

1. Acetoacetyl Coenzyme A:Acetate Coa-Transferase (AACOAT), EC 6.2.1.16
   Acetoacetate + ATP + CoA -> Acetoacetyl-CoA + AMP + Diphosphate  (cytoplasm)
   Genes: unknown gene and (g.207238.CDS.1635 or g.207238.CDS.2711 or g.207238.CDS.2365 or g.207238.CDS.1536)
   Rhea 16120; KEGG R01357; MetaNetX MNXR95136

2. 2-Methylisocitrate Dehydratase (MICITDr), EC 4.2.1.99
   (Z)-but-2-ene-1,2,3-tricarboxylate + H2O <-> (2S,3R)-3-hydroxybutane-1,2,3-tricarboxylate  (cytoplasm)
   Genes: g.207238.CDS.1232
   MetaNetX MNXR3548

3. 3-Oxopropanoate:NADP+ oxidoreductase (decarboxylating, CoA-acetylating) (MMSAD5)
   CoA + 3-oxopropanoate + NADP+ <-> H+ + Malonyl-CoA + NADPH  (cytoplasm)
   Genes: g.207238.CDS.2211
   MetaNetX MNXR8994

4. Malonyl CoA pyruvate carboxytransferase (MALCOAPYRCT)
   Malonyl-CoA + Pyruvate <-> Acetyl-CoA + Oxaloacetate  (cytoplasm)
   Genes: g.207238.CDS.1728
   MetaNetX MNXR14578

5. S 2 Methyl 3 oxopropanoyl CoA pyruvate carboxyltransferase (PYRCT)
   (S)-methylmalonyl-CoA(5-) + Pyruvate <-> Oxaloacetate + Propanoyl-CoA  (cytoplasm)
   Genes: g.207238.CDS.1728
   MetaNetX MNXR84576

6. Phosphate acetyltransferase (PTA2), EC 2.3.1.8
   phosphate + Propanoyl-CoA -> CoA + Propanoyl phosphate  (cytoplasm)
   Genes: g.207238.CDS.1606
   MetaNetX MNXR4501

7. Propionate kinase (PPAKr), EC 2.7.2.1
   ADP + Propanoyl phosphate <-> ATP + Propionate  (cytoplasm)
   Genes: g.207238.CDS.1461
   MetaNetX MNXR4375

8. 2-Oxobutanoate formate lyase (OBTFL), EC 2.3.1.54
   2-Oxobutanoate + CoA -> Formate + Propanoyl-CoA  (cytoplasm)
   Genes: g.207238.CDS.818
   MetaNetX MNXR3938

Genes: g.207238.CDS.1635, g.207238.CDS.2711, g.207238.CDS.2365, g.207238.CDS.1536, g.207238.CDS.1728, g.207238.CDS.1232, g.207238.CDS.2211, g.207238.CDS.818, g.207238.CDS.1461, g.207238.CDS.1606